Cardiolipin Biosynthesis CL(16:1(9Z)/18:1(9Z)/18:1(9Z)/14:0) (SMP0676313)

Organism: Escherichia coli O157:H7
Category: Metabolite Pathway / Metabolic
Propagated by homology from SMP0641499

Summary
Phospholipids are membrane components in E. coli. The major phospholipids of E. coli are phosphatidylethanolamine, phosphatidylglycerol, and cardiolipin. All phospholipids contain sn-glycerol-3-phosphate esterified with fatty acids at the sn-1 and sn-2 positions. The reaction starts from a glycerone phosphate (dihydroxyacetone phosphate) produced in glycolysis. The glycerone phosphate is transformed into an sn-glycerol 3-phosphate (glycerol 3 phosphate) by NADPH-driven glycerol-3-phosphate dehydrogenase. sn-Glycerol 3-phosphate is transformed to a 1-acyl-sn-glycerol 3-phosphate (lysophosphatidic acid). This can be achieved by an sn-glycerol-3-phosphate acyltransferase that interacts either with a long-chain acyl-CoA or with an acyl-[acp]. The 1-acyl-sn-glycerol 3-phosphate is transformed into a 1,2-diacyl-sn-glycerol 3-phosphate (phosphatidic acid) through a 1-acylglycerol-3-phosphate O-acyltransferase. This compound is then converted into a CPD-diacylglycerol through a CTP phosphatidate cytididyltransferase. CPD-diacylglycerol can be transformed either into an L-1-phosphatidylserine or an L-1-phosphatidylglycerol-phosphate through a phosphatidylserine synthase or a phosphatidylglycerophosphate synthase, respectively. The L-1-phosphatidylserine transforms into L-1-phosphatidylethanolamine through a phosphatidylserine decarboxylase. On the other hand, L-1-phosphatidylglycerol-phosphate gets transformed into an L-1-phosphatidyl-glycerol through a phosphatidylglycerophosphatase. These 2 products combine to produce a cardiolipin and an ethanolamine. The L-1 phosphatidyl-glycerol can also interact with cardiolipin synthase resulting in a glycerol and a cardiolipin.

References
PMID 8041620, PMID 9278503, PMID 16738553, PMID 10074094, PMID 6251087, PMID 6997313, PMID 1557036, PMID 2995358